# De Novo Triacylglycerol Biosynthesis TG(20:1(11Z)/22:5(7Z,10Z,13Z,16Z,19Z)/22:5(7Z,10Z,13Z,16Z,19Z)) (SMP0022976, PW023851)

Organism: Homo sapiens
Category: Metabolic

## Summary
A triglyceride (TG, triacylglycerol, TAG, or triacylglyceride) is an ester derived from glycerol and three fatty acids. Triglycerides are the main constituents of body fat in humans and other animals, as well as vegetable fat. They are also present in the blood to enable the bidirectional transference of adipose fat and blood glucose from the liver, and are a major component of human skin oils. (Wikipedia) De novo biosynthesis of triglycerides is also known as the phosphatidic acid pathway, and it is mainly associated with the liver and adipose tissue. All membrane-localized enzymes are coloured dark green in the image. First, dihydroxyacetone phosphate (or glycerone phosphate) from glycolysis is used by the cytosolic enzyme glycerol-3-phosphate dehydrogenase [NAD(+)] to synthesize sn-glycerol 3-phosphate. Second, the mitochondrial outer membrane enzyme glycerol-3-phosphate acyltransferase esterifies an acyl-group to the sn-1 position of sn-glycerol 3-phosphate to form 1-acyl-sn-glycerol 3-phosphate (lysophosphatidic acid or LPA). The next three steps are localized to the endoplasmic reticulum membrane. The enzyme 1-acyl-sn-glycerol-3-phosphate acyltransferase converts LPA into phosphatidic acid (1,2-diacyl-sn-glycerol 3-phosphate) by esterifying an acyl-group to the sn-2 position of the glycerol backbone. Next, magnesium-dependent phosphatidate phosphatase catalyzes the conversion of phosphatidic acid into diacylglycerol. Last, the enzyme diacylglycerol O-acyltransferase synthesizes triacylglycerol from diacylglycerol and a fatty acyl-CoA.

## Proteins
Glycerol-3-phosphate acyltransferase 1, mitochondrial (GPAM, Q9HCL2); Glycerol-3-phosphate dehydrogenase [NAD(+)], cytoplasmic (GPD1, P21695); 1-acyl-sn-glycerol-3-phosphate acyltransferase alpha (AGPAT1, Q99943); Diacylglycerol O-acyltransferase 1 (DGAT1, O75907); Phosphatidate phosphatase LPIN1 (LPIN1, Q14693)

## Metabolites
Clupanodonoyl-CoA; Coenzyme A; DG(20:1(11Z)/22:5(7Z,10Z,13Z,16Z,19Z)/0:0); Dihydroxyacetone phosphate; Glycerol 3-phosphate; Gondoyl-CoA; Hydrogen Ion; LPA(20:1(11Z)/0:0); NAD; NADH; PA(20:1(11Z)/22:5(7Z,10Z,13Z,16Z,19Z)); Phosphate; TG(20:1(11Z)/22:5(7Z,10Z,13Z,16Z,19Z)/22:5(7Z,10Z,13Z,16Z,19Z)); Water

## Steps
1. NADH + Dihydroxyacetone phosphate + Hydrogen Ion => NAD + Glycerol 3-phosphate; enzyme: Glycerol-3-phosphate dehydrogenase [NAD(+)], cytoplasmic (GPD1)
2. Gondoyl-CoA + Glycerol 3-phosphate => Coenzyme A + LPA(20:1(11Z)/0:0); enzyme: Glycerol-3-phosphate acyltransferase 1, mitochondrial (GPAM)
3. Clupanodonoyl-CoA + LPA(20:1(11Z)/0:0) => Coenzyme A + PA(20:1(11Z)/22:5(7Z,10Z,13Z,16Z,19Z)); enzyme: 1-acyl-sn-glycerol-3-phosphate acyltransferase alpha (AGPAT1)
4. Water + PA(20:1(11Z)/22:5(7Z,10Z,13Z,16Z,19Z)) => DG(20:1(11Z)/22:5(7Z,10Z,13Z,16Z,19Z)/0:0) + Phosphate; enzyme: Phosphatidate phosphatase LPIN1 (LPIN1)
5. Clupanodonoyl-CoA + DG(20:1(11Z)/22:5(7Z,10Z,13Z,16Z,19Z)/0:0) => Coenzyme A + TG(20:1(11Z)/22:5(7Z,10Z,13Z,16Z,19Z)/22:5(7Z,10Z,13Z,16Z,19Z)); enzyme: Diacylglycerol O-acyltransferase 1 (DGAT1)

## Linked pathways
Glycolysis via Dihydroxyacetone phosphate

## References
PMID 18238778, PMID 21873652, PMID 16214399, PMID 8944226, PMID 24549054, PMID 7772607, PMID 14702039, PMID 17974005